Path2Models BMID000000140584: Citrate cycle (TCA cycle) (part 2 of 5)
Organism: Clostridium botulinum BKT015925
13 reactions and 2888 genes.
The model assigns no subsystems; reactions are grouped by the KEGG pathway of their KEGG reaction, so a group may be only a fragment of its pathway. Arrows are two-way because the pipeline did not curate directions.

(continued) or MetaCyc_GHKW_2011_MONOMER_698 or MetaCyc_GHKW_2011_MONOMER_699 or MetaCyc_GHKW_2011_MONOMER_700 or MetaCyc_GHKW_2011_MONOMER_701 or MetaCyc_GHKW_2011_MONOMER_702 or MetaCyc_GHKW_2011_MONOMER_703 or MetaCyc_GHKW_2011_MONOMER_704 or MetaCyc_GHKW_2011_MONOMER_705 or MetaCyc_GHKW_2011_MONOMER_706 or MetaCyc_GHKW_2011_MONOMER_707 or MetaCyc_GHKW_2011_MONOMER_708 or MetaCyc_GHKW_2011_MONOMER_709 or MetaCyc_GHKW_2011_MONOMER_710 or MetaCyc_GHKW_2011_MONOMER_711 or MetaCyc_GHKW_2011_MONOMER_712 or MetaCyc_GHKW_2011_MONOMER_713 or MetaCyc_GHKW_2011_MONOMER_714 or MetaCyc_GHKW_2011_MONOMER_715 or MetaCyc_GHKW_2011_MONOMER_716 or MetaCyc_GHKW_2011_MONOMER_717 or MetaCyc_GHKW_2011_MONOMER_718 or MetaCyc_GHKW_2011_MONOMER_719 or MetaCyc_GHKW_2011_MONOMER_720 or MetaCyc_GHKW_2011_MONOMER_721 or MetaCyc_GHKW_2011_MONOMER_722 or MetaCyc_GHKW_2011_MONOMER_723 or MetaCyc_GHKW_2011_MONOMER_724 or MetaCyc_GHKW_2011_MONOMER_725 or MetaCyc_GHKW_2011_MONOMER_726 or MetaCyc_GHKW_2011_MONOMER_727 or MetaCyc_GHKW_2011_MONOMER_728 or MetaCyc_GHKW_2011_MONOMER_729 or MetaCyc_GHKW_2011_MONOMER_730 or MetaCyc_GHKW_2011_MONOMER_731 or MetaCyc_GHKW_2011_MONOMER_732 or MetaCyc_GHKW_2011_MONOMER_733 or MetaCyc_GHKW_2011_MONOMER_734 or MetaCyc_GHKW_2011_MONOMER_735 or MetaCyc_GHKW_2011_MONOMER_736 or MetaCyc_GHKW_2011_MONOMER_737 or MetaCyc_GHKW_2011_MONOMER_738 or MetaCyc_GHKW_2011_MONOMER_739 or MetaCyc_GHKW_2011_MONOMER_740 or MetaCyc_GHKW_2011_MONOMER_741 or MetaCyc_GHKW_2011_MONOMER_742 or MetaCyc_GHKW_2011_MONOMER_743 or MetaCyc_GHKW_2011_MONOMER_744 or MetaCyc_GHKW_2011_MONOMER_745 or MetaCyc_GHKW_2011_MONOMER_746 or MetaCyc_GHKW_2011_MONOMER_747 or MetaCyc_GHKW_2011_MONOMER_748 or MetaCyc_GHKW_2011_MONOMER_749 or MetaCyc_GHKW_2011_MONOMER_750 or MetaCyc_GHKW_2011_MONOMER_751 or MetaCyc_GHKW_2011_MONOMER_752 or MetaCyc_GHKW_2011_MONOMER_753 or MetaCyc_GHKW_2011_MONOMER_754 or MetaCyc_GHKW_2011_MONOMER_755 or MetaCyc_GHKW_2011_MONOMER_756 or MetaCyc_GHKW_2011_MONOMER_757 or MetaCyc_GHKW_2011_MONOMER_758 or MetaCyc_GHKW_2011_MONOMER_759 or MetaCyc_GHKW_2011_MONOMER_760 or MetaCyc_GHKW_2011_MONOMER_761 or MetaCyc_GHKW_2011_MONOMER_762 or MetaCyc_GHKW_2011_MONOMER_763 or MetaCyc_GHKW_2011_MONOMER_764 or MetaCyc_GHKW_2011_MONOMER_765 or MetaCyc_GHKW_2011_MONOMER_766 or MetaCyc_GHKW_2011_MONOMER_767 or MetaCyc_GHKW_2011_MONOMER_768 or MetaCyc_GHKW_2011_MONOMER_769 or MetaCyc_GHKW_2011_MONOMER_770 or MetaCyc_GHKW_2011_MONOMER_771 or MetaCyc_GHKW_2011_MONOMER_772 or MetaCyc_GHKW_2011_MONOMER_773 or MetaCyc_GHKW_2011_MONOMER_774 or MetaCyc_GHKW_2011_MONOMER_775 or MetaCyc_GHKW_2011_MONOMER_776 or MetaCyc_GHKW_2011_MONOMER_777 or MetaCyc_GHKW_2011_MONOMER_778 or MetaCyc_GHKW_2011_MONOMER_779 or MetaCyc_GHKW_2011_MONOMER_780 or MetaCyc_GHKW_2011_MONOMER_781 or MetaCyc_GHKW_2011_MONOMER_782 or MetaCyc_GHKW_2011_MONOMER_783 or MetaCyc_GHKW_2011_MONOMER_784 or MetaCyc_GHKW_2011_MONOMER_785 or MetaCyc_GHKW_2011_MONOMER_786 or MetaCyc_GHKW_2011_MONOMER_787 or MetaCyc_GHKW_2011_MONOMER_788 or MetaCyc_GHKW_2011_MONOMER_789 or MetaCyc_GHKW_2011_MONOMER_790 or MetaCyc_GHKW_2011_MONOMER_791 or MetaCyc_GHKW_2011_MONOMER_792 or MetaCyc_GHKW_2011_MONOMER_793 or MetaCyc_GHKW_2011_MONOMER_794 or MetaCyc_GHKW_2011_MONOMER_795 or MetaCyc_GHKW_2011_MONOMER_796 or MetaCyc_GHKW_2011_MONOMER_797 or MetaCyc_GHKW_2011_MONOMER_798 or MetaCyc_GHKW_2011_MONOMER_799 or MetaCyc_GHKW_2011_MONOMER_800 or MetaCyc_GHKW_2011_MONOMER_801 or MetaCyc_GHKW_2011_MONOMER_802 or MetaCyc_GHKW_2011_MONOMER_803 or MetaCyc_GHKW_2011_MONOMER_804 or MetaCyc_GHKW_2011_MONOMER_805 or MetaCyc_GHKW_2011_MONOMER_806 or MetaCyc_GHKW_2011_MONOMER_807 or MetaCyc_GHKW_2011_MONOMER_808 or MetaCyc_GHKW_2011_MONOMER_809 or MetaCyc_GHKW_2011_MONOMER_810 or MetaCyc_GHKW_2011_MONOMER_811 or MetaCyc_GHKW_2011_MONOMER_812 or MetaCyc_GHKW_2011_MONOMER_813 or MetaCyc_GHKW_2011_MONOMER_814 or MetaCyc_GHKW_2011_MONOMER_815 or MetaCyc_GHKW_2011_MONOMER_816 or MetaCyc_GHKW_2011_MONOMER_817 or MetaCyc_GHKW_2011_MONOMER_818 or MetaCyc_GHKW_2011_MONOMER_819 or MetaCyc_GHKW_2011_MONOMER_820 or MetaCyc_GHKW_2011_MONOMER_821 or MetaCyc_GHKW_2011_MONOMER_822 or MetaCyc_GHKW_2011_MONOMER_823 or MetaCyc_GHKW_2011_MONOMER_824 or MetaCyc_GHKW_2011_MONOMER_825 or MetaCyc_GHKW_2011_MONOMER_826 or MetaCyc_GHKW_2011_MONOMER_827 or MetaCyc_GHKW_2011_MONOMER_828 or MetaCyc_GHKW_2011_MONOMER_829 or MetaCyc_GHKW_2011_MONOMER_830 or MetaCyc_GHKW_2011_MONOMER_831 or MetaCyc_GHKW_2011_MONOMER_832 or MetaCyc_GHKW_2011_MONOMER_833 or MetaCyc_GHKW_2011_MONOMER_834 or MetaCyc_GHKW_2011_MONOMER_835 or MetaCyc_GHKW_2011_MONOMER_836 or MetaCyc_GHKW_2011_MONOMER_837 or MetaCyc_GHKW_2011_MONOMER_838 or MetaCyc_GHKW_2011_MONOMER_839 or MetaCyc_GHKW_2011_MONOMER_840 or MetaCyc_GHKW_2011_MONOMER_841 or MetaCyc_GHKW_2011_MONOMER_842 or MetaCyc_GHKW_2011_MONOMER_843 or MetaCyc_GHKW_2011_MONOMER_844 or MetaCyc_GHKW_2011_MONOMER_845 or MetaCyc_GHKW_2011_MONOMER_846 or MetaCyc_GHKW_2011_MONOMER_847 or MetaCyc_GHKW_2011_MONOMER_848 or MetaCyc_GHKW_2011_MONOMER_849 or MetaCyc_GHKW_2011_MONOMER_850 or MetaCyc_GHKW_2011_MONOMER_851 or MetaCyc_GHKW_2011_MONOMER_852 or MetaCyc_GHKW_2011_MONOMER_853 or MetaCyc_GHKW_2011_MONOMER_854 or MetaCyc_GHKW_2011_MONOMER_855 or MetaCyc_GHKW_2011_MONOMER_856 or MetaCyc_GHKW_2011_MONOMER_857 or MetaCyc_GHKW_2011_MONOMER_858 or MetaCyc_GHKW_2011_MONOMER_859 or MetaCyc_GHKW_2011_MONOMER_860 or MetaCyc_GHKW_2011_MONOMER_861 or MetaCyc_GHKW_2011_MONOMER_862 or MetaCyc_GHKW_2011_MONOMER_863 or MetaCyc_GHKW_2011_MONOMER_864 or MetaCyc_GHKW_2011_MONOMER_865 or MetaCyc_GHKW_2011_MONOMER_866 or MetaCyc_GHKW_2011_MONOMER_867 or MetaCyc_GHKW_2011_MONOMER_868 or MetaCyc_GHKW_2011_MONOMER_869 or MetaCyc_GHKW_2011_MONOMER_870 or MetaCyc_GHKW_2011_MONOMER_871 or MetaCyc_GHKW_2011_MONOMER_872 or MetaCyc_GHKW_2011_MONOMER_873 or MetaCyc_GHKW_2011_MONOMER_874 or MetaCyc_GHKW_2011_MONOMER_875 or MetaCyc_GHKW_2011_MONOMER_876 or MetaCyc_GHKW_2011_MONOMER_877 or MetaCyc_GHKW_2011_MONOMER_878 or MetaCyc_GHKW_2011_MONOMER_879 or MetaCyc_GHKW_2011_MONOMER_880 or MetaCyc_GHKW_2011_MONOMER_881 or MetaCyc_GHKW_2011_MONOMER_882 or MetaCyc_GHKW_2011_MONOMER_883 or MetaCyc_GHKW_2011_MONOMER_884 or MetaCyc_GHKW_2011_MONOMER_885 or MetaCyc_GHKW_2011_MONOMER_886 or MetaCyc_GHKW_2011_MONOMER_887 or MetaCyc_GHKW_2011_MONOMER_888 or MetaCyc_GHKW_2011_MONOMER_889 or MetaCyc_GHKW_2011_MONOMER_890 or MetaCyc_GHKW_2011_MONOMER_891 or MetaCyc_GHKW_2011_MONOMER_892 or MetaCyc_GHKW_2011_MONOMER_893 or MetaCyc_GHKW_2011_MONOMER_894 or MetaCyc_GHKW_2011_MONOMER_895 or MetaCyc_GHKW_2011_MONOMER_896 or MetaCyc_GHKW_2011_MONOMER_897 or MetaCyc_GHKW_2011_MONOMER_898 or MetaCyc_GHKW_2011_MONOMER_899 or MetaCyc_GHKW_2011_MONOMER_900 or MetaCyc_GHKW_2011_MONOMER_901 or MetaCyc_GHKW_2011_MONOMER_902 or MetaCyc_GHKW_2011_MONOMER_903 or MetaCyc_GHKW_2011_MONOMER_904 or MetaCyc_GHKW_2011_MONOMER_905 or MetaCyc_GHKW_2011_MONOMER_906 or MetaCyc_GHKW_2011_MONOMER_907 or MetaCyc_GHKW_2011_MONOMER_908 or MetaCyc_GHKW_2011_MONOMER_909 or MetaCyc_GHKW_2011_MONOMER_910 or MetaCyc_GHKW_2011_MONOMER_911 or MetaCyc_GHKW_2011_MONOMER_912 or MetaCyc_GHKW_2011_MONOMER_913 or MetaCyc_GHKW_2011_MONOMER_914 or MetaCyc_GHKW_2011_MONOMER_915 or MetaCyc_GHKW_2011_MONOMER_916 or MetaCyc_GHKW_2011_MONOMER_917 or MetaCyc_GHKW_2011_MONOMER_918 or MetaCyc_GHKW_2011_MONOMER_919 or MetaCyc_GHKW_2011_MONOMER_920 or MetaCyc_GHKW_2011_MONOMER_921 or MetaCyc_GHKW_2011_MONOMER_922 or MetaCyc_GHKW_2011_MONOMER_923 or MetaCyc_GHKW_2011_MONOMER_924 or MetaCyc_GHKW_2011_MONOMER_925 or MetaCyc_GHKW_2011_MONOMER_926 or MetaCyc_GHKW_2011_MONOMER_927 or MetaCyc_GHKW_2011_MONOMER_928 or MetaCyc_GHKW_2011_MONOMER_929 or MetaCyc_GHKW_2011_MONOMER_930 or MetaCyc_GHKW_2011_MONOMER_931 or MetaCyc_GHKW_2011_MONOMER_932 or MetaCyc_GHKW_2011_MONOMER_933 or MetaCyc_GHKW_2011_MONOMER_934 or MetaCyc_GHKW_2011_MONOMER_935 or MetaCyc_GHKW_2011_MONOMER_936 or MetaCyc_GHKW_2011_MONOMER_937 or MetaCyc_GHKW_2011_MONOMER_938 or MetaCyc_GHKW_2011_MONOMER_939 or MetaCyc_GHKW_2011_MONOMER_940 or MetaCyc_GHKW_2011_MONOMER_941 or MetaCyc_GHKW_2011_MONOMER_942 or MetaCyc_GHKW_2011_MONOMER_943 or MetaCyc_GHKW_2011_MONOMER_944 or MetaCyc_GHKW_2011_MONOMER_945 or MetaCyc_GHKW_2011_MONOMER_946 or MetaCyc_GHKW_2011_MONOMER_947 or MetaCyc_GHKW_2011_MONOMER_948 or MetaCyc_GHKW_2011_MONOMER_949 or MetaCyc_GHKW_2011_MONOMER_950 or MetaCyc_GHKW_2011_MONOMER_951 or MetaCyc_GHKW_2011_MONOMER_952 or MetaCyc_GHKW_2011_MONOMER_953 or MetaCyc_GHKW_2011_MONOMER_954 or MetaCyc_GHKW_2011_MONOMER_955 or MetaCyc_GHKW_2011_MONOMER_956 or MetaCyc_GHKW_2011_MONOMER_957 or MetaCyc_GHKW_2011_MONOMER_958 or MetaCyc_GHKW_2011_MONOMER_959 or MetaCyc_GHKW_2011_MONOMER_960 or MetaCyc_GHKW_2011_MONOMER_961 or MetaCyc_GHKW_2011_MONOMER_962 or MetaCyc_GHKW_2011_MONOMER_963 or MetaCyc_GHKW_2011_MONOMER_964 or MetaCyc_GHKW_2011_MONOMER_965 or MetaCyc_GHKW_2011_MONOMER_966 or MetaCyc_GHKW_2011_MONOMER_967 or MetaCyc_GHKW_2011_MONOMER_968 or MetaCyc_GHKW_2011_MONOMER_969 or MetaCyc_GHKW_2011_MONOMER_970 or MetaCyc_GHKW_2011_MONOMER_971 or MetaCyc_GHKW_2011_MONOMER_972 or MetaCyc_GHKW_2011_MONOMER_973 or MetaCyc_GHKW_2011_MONOMER_974 or MetaCyc_GHKW_2011_MONOMER_975 or MetaCyc_GHKW_2011_MONOMER_976 or MetaCyc_GHKW_2011_MONOMER_977 or MetaCyc_GHKW_2011_MONOMER_978 or MetaCyc_GHKW_2011_MONOMER_979 or MetaCyc_GHKW_2011_MONOMER_980 or MetaCyc_GHKW_2011_MONOMER_981 or MetaCyc_GHKW_2011_MONOMER_982 or MetaCyc_GHKW_2011_MONOMER_983 or MetaCyc_GHKW_2011_MONOMER_984 or MetaCyc_GHKW_2011_MONOMER_985 or MetaCyc_GHKW_2011_MONOMER_986 or MetaCyc_GHKW_2011_MONOMER_987 or MetaCyc_GHKW_2011_MONOMER_988 or MetaCyc_GHKW_2011_MONOMER_989 or MetaCyc_GHKW_2011_MONOMER_990 or MetaCyc_GHKW_2011_MONOMER_991 or MetaCyc_GHKW_2011_MONOMER_992 or MetaCyc_GHKW_2011_MONOMER_993 or MetaCyc_GHKW_2011_MONOMER_994 or MetaCyc_GHKW_2011_MONOMER_995 or MetaCyc_GHKW_2011_MONOMER_996 or MetaCyc_GHKW_2011_MONOMER_997 or MetaCyc_GHKW_2011_MONOMER_998 or MetaCyc_GHKW_2011_MONOMER_999 or MetaCyc_GHKW_2011_MONOMER_1000 or MetaCyc_GHKW_2011_MONOMER_1001 or MetaCyc_GHKW_2011_MONOMER_1002 or MetaCyc_GHKW_2011_MONOMER_1003 or MetaCyc_GHKW_2011_MONOMER_1004 or MetaCyc_GHKW_2011_MONOMER_1005 or MetaCyc_GHKW_2011_MONOMER_1006 or MetaCyc_GHKW_2011_MONOMER_1007 or MetaCyc_GHKW_2011_MONOMER_1008 or MetaCyc_GHKW_2011_MONOMER_1009 or MetaCyc_GHKW_2011_MONOMER_1010 or MetaCyc_GHKW_2011_MONOMER_1011 or MetaCyc_GHKW_2011_MONOMER_1012 or MetaCyc_GHKW_2011_MONOMER_1013 or MetaCyc_GHKW_2011_MONOMER_1014 or MetaCyc_GHKW_2011_MONOMER_1015 or MetaCyc_GHKW_2011_MONOMER_1016 or MetaCyc_GHKW_2011_MONOMER_1017 or MetaCyc_GHKW_2011_MONOMER_1018 or MetaCyc_GHKW_2011_MONOMER_1019 or MetaCyc_GHKW_2011_MONOMER_1020 or MetaCyc_GHKW_2011_MONOMER_1021 or MetaCyc_GHKW_2011_MONOMER_1022 or MetaCyc_GHKW_2011_MONOMER_1023 or MetaCyc_GHKW_2011_MONOMER_1024 or MetaCyc_GHKW_2011_MONOMER_1025 or MetaCyc_GHKW_2011_MONOMER_1026 or MetaCyc_GHKW_2011_MONOMER_1027 or MetaCyc_GHKW_2011_MONOMER_1028 or MetaCyc_GHKW_2011_MONOMER_1029 or MetaCyc_GHKW_2011_MONOMER_1030 or MetaCyc_GHKW_2011_MONOMER_1031 or MetaCyc_GHKW_2011_MONOMER_1032 or MetaCyc_GHKW_2011_MONOMER_1033 or MetaCyc_GHKW_2011_MONOMER_1034 or MetaCyc_GHKW_2011_MONOMER_1035 or MetaCyc_GHKW_2011_MONOMER_1036 or MetaCyc_GHKW_2011_MONOMER_1037 or MetaCyc_GHKW_2011_MONOMER_1038 or MetaCyc_GHKW_2011_MONOMER_1039 or MetaCyc_GHKW_2011_MONOMER_1040 or MetaCyc_GHKW_2011_MONOMER_1041 or MetaCyc_GHKW_2011_MONOMER_1042 or MetaCyc_GHKW_2011_MONOMER_1043 or MetaCyc_GHKW_2011_MONOMER_1044 or MetaCyc_GHKW_2011_MONOMER_1045 or MetaCyc_GHKW_2011_MONOMER_1046 or MetaCyc_GHKW_2011_MONOMER_1047 or MetaCyc_GHKW_2011_MONOMER_1048 or MetaCyc_GHKW_2011_MONOMER_1049 or MetaCyc_GHKW_2011_MONOMER_1050 or MetaCyc_GHKW_2011_MONOMER_1051 or MetaCyc_GHKW_2011_MONOMER_1052 or MetaCyc_GHKW_2011_MONOMER_1053 or MetaCyc_GHKW_2011_MONOMER_1054 or MetaCyc_GHKW_2011_MONOMER_1055 or MetaCyc_GHKW_2011_MONOMER_1056 or MetaCyc_GHKW_2011_MONOMER_1057 or MetaCyc_GHKW_2011_MONOMER_1058 or MetaCyc_GHKW_2011_MONOMER_1059 or MetaCyc_GHKW_2011_MONOMER_1060 or MetaCyc_GHKW_2011_MONOMER_1061 or MetaCyc_GHKW_2011_MONOMER_1062 or MetaCyc_GHKW_2011_MONOMER_1063 or MetaCyc_GHKW_2011_MONOMER_1064 or MetaCyc_GHKW_2011_MONOMER_1065 or MetaCyc_GHKW_2011_MONOMER_1066 or MetaCyc_GHKW_2011_MONOMER_1067 or MetaCyc_GHKW_2011_MONOMER_1068 or MetaCyc_GHKW_2011_MONOMER_1069 or MetaCyc_GHKW_2011_MONOMER_1070 or MetaCyc_GHKW_2011_MONOMER_1071 or MetaCyc_GHKW_2011_MONOMER_1072 or MetaCyc_GHKW_2011_MONOMER_1073 or MetaCyc_GHKW_2011_MONOMER_1074 or MetaCyc_GHKW_2011_MONOMER_1075 or MetaCyc_GHKW_2011_MONOMER_1076 or MetaCyc_GHKW_2011_MONOMER_1077 or MetaCyc_GHKW_2011_MONOMER_1078 or MetaCyc_GHKW_2011_MONOMER_1079 or MetaCyc_GHKW_2011_MONOMER_1080 or MetaCyc_GHKW_2011_MONOMER_1081 or MetaCyc_GHKW_2011_MONOMER_1082 or MetaCyc_GHKW_2011_MONOMER_1083 or MetaCyc_GHKW_2011_MONOMER_1084 or MetaCyc_GHKW_2011_MONOMER_1085 or MetaCyc_GHKW_2011_MONOMER_1086 or MetaCyc_GHKW_2011_MONOMER_1087 or MetaCyc_GHKW_2011_MONOMER_1088 or MetaCyc_GHKW_2011_MONOMER_1089 or MetaCyc_GHKW_2011_MONOMER_1090 or MetaCyc_GHKW_2011_MONOMER_1091 or MetaCyc_GHKW_2011_MONOMER_1092 or MetaCyc_GHKW_2011_MONOMER_1093 or MetaCyc_GHKW_2011_MONOMER_1094 or MetaCyc_GHKW_2011_MONOMER_1095 or MetaCyc_GHKW_2011_MONOMER_1096 or MetaCyc_GHKW_2011_MONOMER_1097 or MetaCyc_GHKW_2011_MONOMER_1098 or MetaCyc_GHKW_2011_MONOMER_1099 or MetaCyc_GHKW_2011_MONOMER_1100 or MetaCyc_GHKW_2011_MONOMER_1101 or MetaCyc_GHKW_2011_MONOMER_1102 or MetaCyc_GHKW_2011_MONOMER_1103 or MetaCyc_GHKW_2011_MONOMER_1104 or MetaCyc_GHKW_2011_MONOMER_1105 or MetaCyc_GHKW_2011_MONOMER_1106 or MetaCyc_GHKW_2011_MONOMER_1107 or MetaCyc_GHKW_2011_MONOMER_1108 or MetaCyc_GHKW_2011_MONOMER_1109 or MetaCyc_GHKW_2011_MONOMER_1110 or MetaCyc_GHKW_2011_MONOMER_1111 or MetaCyc_GHKW_2011_MONOMER_1112 or MetaCyc_GHKW_2011_MONOMER_1113 or MetaCyc_GHKW_2011_MONOMER_1114 or MetaCyc_GHKW_2011_MONOMER_1115 or MetaCyc_GHKW_2011_MONOMER_1116 or MetaCyc_GHKW_2011_MONOMER_1117 or MetaCyc_GHKW_2011_MONOMER_1118 or MetaCyc_GHKW_2011_MONOMER_1119 or MetaCyc_GHKW_2011_MONOMER_1120 or MetaCyc_GHKW_2011_MONOMER_1121 or MetaCyc_GHKW_2011_MONOMER_1122 or MetaCyc_GHKW_2011_MONOMER_1123 or MetaCyc_GHKW_2011_MONOMER_1124 or MetaCyc_GHKW_2011_MONOMER_1125 or MetaCyc_GHKW_2011_MONOMER_1126 or MetaCyc_GHKW_2011_MONOMER_1127 or MetaCyc_GHKW_2011_MONOMER_1128 or MetaCyc_GHKW_2011_MONOMER_1129 or MetaCyc_GHKW_2011_MONOMER_1130 or MetaCyc_GHKW_2011_MONOMER_1131 or MetaCyc_GHKW_2011_MONOMER_1132 or MetaCyc_GHKW_2011_MONOMER_1133 or MetaCyc_GHKW_2011_MONOMER_1134 or MetaCyc_GHKW_2011_MONOMER_1135 or MetaCyc_GHKW_2011_MONOMER_1136 or MetaCyc_GHKW_2011_MONOMER_1137 or MetaCyc_GHKW_2011_MONOMER_1138 or MetaCyc_GHKW_2011_MONOMER_1139 or MetaCyc_GHKW_2011_MONOMER_1140 or MetaCyc_GHKW_2011_MONOMER_1141 or MetaCyc_GHKW_2011_MONOMER_1142 or MetaCyc_GHKW_2011_MONOMER_1143 or MetaCyc_GHKW_2011_MONOMER_1144 or MetaCyc_GHKW_2011_MONOMER_1145 or MetaCyc_GHKW_2011_MONOMER_1146 or MetaCyc_GHKW_2011_MONOMER_1147 or MetaCyc_GHKW_2011_MONOMER_1148 or MetaCyc_GHKW_2011_MONOMER_1149 or MetaCyc_GHKW_2011_MONOMER_1150 or MetaCyc_GHKW_2011_MONOMER_1151 or MetaCyc_GHKW_2011_MONOMER_1152 or MetaCyc_GHKW_2011_MONOMER_1153 or MetaCyc_GHKW_2011_MONOMER_1154 or MetaCyc_GHKW_2011_MONOMER_1155 or MetaCyc_GHKW_2011_MONOMER_1156 or MetaCyc_GHKW_2011_MONOMER_1157 or MetaCyc_GHKW_2011_MONOMER_1158 or MetaCyc_GHKW_2011_MONOMER_1159 or MetaCyc_GHKW_2011_MONOMER_1160 or MetaCyc_GHKW_2011_MONOMER_1161 or MetaCyc_GHKW_2011_MONOMER_1162 or MetaCyc_GHKW_2011_MONOMER_1163 or MetaCyc_GHKW_2011_MONOMER_1164 or MetaCyc_GHKW_2011_MONOMER_1165 or MetaCyc_GHKW_2011_MONOMER_1166 or MetaCyc_GHKW_2011_MONOMER_1167 or MetaCyc_GHKW_2011_MONOMER_1168 or MetaCyc_GHKW_2011_MONOMER_1169 or MetaCyc_GHKW_2011_MONOMER_1170 or MetaCyc_GHKW_2011_MONOMER_1171 or MetaCyc_GHKW_2011_MONOMER_1172 or MetaCyc_GHKW_2011_MONOMER_1173 or MetaCyc_GHKW_2011_MONOMER_1174 or MetaCyc_GHKW_2011_MONOMER_1175 or MetaCyc_GHKW_2011_MONOMER_1176 or MetaCyc_GHKW_2011_MONOMER_1177 or MetaCyc_GHKW_2011_MONOMER_1178 or MetaCyc_GHKW_2011_MONOMER_1179 or MetaCyc_GHKW_2011_MONOMER_1180 or MetaCyc_GHKW_2011_MONOMER_1181 or MetaCyc_GHKW_2011_MONOMER_1182 or MetaCyc_GHKW_2011_MONOMER_1183 or MetaCyc_GHKW_2011_MONOMER_1184 or MetaCyc_GHKW_2011_MONOMER_1185 or MetaCyc_GHKW_2011_MONOMER_1186 or MetaCyc_GHKW_2011_MONOMER_1187 or MetaCyc_GHKW_2011_MONOMER_1188 or MetaCyc_GHKW_2011_MONOMER_1189 or MetaCyc_GHKW_2011_MONOMER_1190 or MetaCyc_GHKW_2011_MONOMER_1191 or MetaCyc_GHKW_2011_MONOMER_1192 or MetaCyc_GHKW_2011_MONOMER_1193 or MetaCyc_GHKW_2011_MONOMER_1194 or MetaCyc_GHKW_2011_MONOMER_1195 or MetaCyc_GHKW_2011_MONOMER_1196 or MetaCyc_GHKW_2011_MONOMER_1197 or MetaCyc_GHKW_2011_MONOMER_1198 or MetaCyc_GHKW_2011_MONOMER_1199 or MetaCyc_GHKW_2011_MONOMER_1200 or MetaCyc_GHKW_2011_MONOMER_1201 or MetaCyc_GHKW_2011_MONOMER_1202 or MetaCyc_GHKW_2011_MONOMER_1203 or MetaCyc_GHKW_2011_MONOMER_1204 or MetaCyc_GHKW_2011_MONOMER_1205 or MetaCyc_GHKW_2011_MONOMER_1206 or MetaCyc_GHKW_2011_MONOMER_1207 or MetaCyc_GHKW_2011_MONOMER_1208 or MetaCyc_GHKW_2011_MONOMER_1209 or MetaCyc_GHKW_2011_MONOMER_1210 or MetaCyc_GHKW_2011_MONOMER_1211 or MetaCyc_GHKW_2011_MONOMER_1212 or MetaCyc_GHKW_2011_MONOMER_1213 or MetaCyc_GHKW_2011_MONOMER_1214 or MetaCyc_GHKW_2011_MONOMER_1215 or MetaCyc_GHKW_2011_MONOMER_1216 or MetaCyc_GHKW_2011_MONOMER_1217 or MetaCyc_GHKW_2011_MONOMER_1218 or MetaCyc_GHKW_2011_MONOMER_1219 or MetaCyc_GHKW_2011_MONOMER_1220 or MetaCyc_GHKW_2011_MONOMER_1221 or MetaCyc_GHKW_2011_MONOMER_1222 or MetaCyc_GHKW_2011_MONOMER_1223 or MetaCyc_GHKW_2011_MONOMER_1224 or MetaCyc_GHKW_2011_MONOMER_1225 or MetaCyc_GHKW_2011_MONOMER_1226 or MetaCyc_GHKW_2011_MONOMER_1227 or MetaCyc_GHKW_2011_MONOMER_1228 or MetaCyc_GHKW_2011_MONOMER_1229 or MetaCyc_GHKW_2011_MONOMER_1230 or MetaCyc_GHKW_2011_MONOMER_1231 or MetaCyc_GHKW_2011_MONOMER_1232 or MetaCyc_GHKW_2011_MONOMER_1233 or MetaCyc_GHKW_2011_MONOMER_1234 or MetaCyc_GHKW_2011_MONOMER_1235 or MetaCyc_GHKW_2011_MONOMER_1236 or MetaCyc_GHKW_2011_MONOMER_1237 or MetaCyc_GHKW_2011_MONOMER_1238 or MetaCyc_GHKW_2011_MONOMER_1239 or MetaCyc_GHKW_2011_MONOMER_1240 or MetaCyc_GHKW_2011_MONOMER_1241 or MetaCyc_GHKW_2011_MONOMER_1242 or MetaCyc_GHKW_2011_MONOMER_1243 or MetaCyc_GHKW_2011_MONOMER_1244 or MetaCyc_GHKW_2011_MONOMER_1245 or MetaCyc_GHKW_2011_MONOMER_1246 or MetaCyc_GHKW_2011_MONOMER_1247 or MetaCyc_GHKW_2011_MONOMER_1248 or MetaCyc_GHKW_2011_MONOMER_1249 or MetaCyc_GHKW_2011_MONOMER_1250 or MetaCyc_GHKW_2011_MONOMER_1251 or MetaCyc_GHKW_2011_MONOMER_1252 or MetaCyc_GHKW_2011_MONOMER_1253 or MetaCyc_GHKW_2011_MONOMER_1254 or MetaCyc_GHKW_2011_MONOMER_1255 or MetaCyc_GHKW_2011_MONOMER_1256 or MetaCyc_GHKW_2011_MONOMER_1257 or MetaCyc_GHKW_2011_MONOMER_1258 or MetaCyc_GHKW_2011_MONOMER_1259 or MetaCyc_GHKW_2011_MONOMER_1260 or MetaCyc_GHKW_2011_MONOMER_1261 or MetaCyc_GHKW_2011_MONOMER_1262 or MetaCyc_GHKW_2011_MONOMER_1263 or MetaCyc_GHKW_2011_MONOMER_1264 or MetaCyc_GHKW_2011_MONOMER_1265 or MetaCyc_GHKW_2011_MONOMER_1266 or MetaCyc_GHKW_2011_MONOMER_1267 or MetaCyc_GHKW_2011_MONOMER_1268 or MetaCyc_GHKW_2011_MONOMER_1269 or MetaCyc_GHKW_2011_MONOMER_1270 or MetaCyc_GHKW_2011_MONOMER_1271 or MetaCyc_GHKW_2011_MONOMER_1272 or MetaCyc_GHKW_2011_MONOMER_1273 or MetaCyc_GHKW_2011_MONOMER_1274 or MetaCyc_GHKW_2011_MONOMER_1275 or MetaCyc_GHKW_2011_MONOMER_1276 or MetaCyc_GHKW_2011_MONOMER_1277 or MetaCyc_GHKW_2011_MONOMER_1278 or MetaCyc_GHKW_2011_MONOMER_1279 or MetaCyc_GHKW_2011_MONOMER_1280 or MetaCyc_GHKW_2011_MONOMER_1281 or MetaCyc_GHKW_2011_MONOMER_1282 or MetaCyc_GHKW_2011_MONOMER_1283 or MetaCyc_GHKW_2011_MONOMER_1284 or MetaCyc_GHKW_2011_MONOMER_1285 or MetaCyc_GHKW_2011_MONOMER_1286 or MetaCyc_GHKW_2011_MONOMER_1287 or MetaCyc_GHKW_2011_MONOMER_1288 or MetaCyc_GHKW_2011_MONOMER_1289 or MetaCyc_GHKW_2011_MONOMER_1290 or MetaCyc_GHKW_2011_MONOMER_1291 or MetaCyc_GHKW_2011_MONOMER_1292 or MetaCyc_GHKW_2011_MONOMER_1293